One subsystem of Lactobacillus buchneri CD034 (Tjmoutinho/Lactobacillus), a genome-scale metabolic model of Lentilactobacillus buchneri subsp. silagei CD034: 7 reactions and 4 genes.
The model file names no subsystems; reactions are grouped by the subsystem or pathway that their identifiers have in BiGG, VMH, KEGG or MetaCyc, so a group may be only a fragment of its pathway.

1. N6-Acetyl-LL-2,6-diaminoheptanedioate amidohydrolase, EC 3.5.1.47
   H2O + N-acetyl-LL-2,6-diaminopimelate ⇌ Acetate + LL-2,6-Diaminopimelate  (cytosol)
   Genes: 1071400_._3_._peg_._1990

2. LL-2,6-Diaminoheptanedioate 2-epimerase, EC 5.1.1.7
   LL-2,6-Diaminopimelate ⇌ meso-2,6-Diaminopimelate  (cytosol)
   Genes: 1071400_._3_._peg_._1995

3. meso-2,6-diaminoheptanedioate carboxy-lyase (L-lysine-forming), EC 4.1.1.20
   H+ + meso-2,6-Diaminopimelate ⇌ CO2 + L-Lysine  (cytosol)
   Genes: 1071400_._3_._peg_._1992

4. UDP-N-acetylmuramoyl-L-alanyl-D-glutamate:(L)-meso-2,6-diaminoheptanedioate gamma-ligase (ADP-forming), EC 6.3.2.13
   ATP + meso-2,6-Diaminopimelate + UDP-N-acetylmuramoyl-L-alanyl-D-glutamate → ADP + Phosphate + H+ + UDP-N-acetylmuramoyl-L-alanyl-D-gamma-glutamyl-meso-2-6-diaminopimelate  (cytosol)

5. UDP-N-acetylmuramoyl-L-alanyl-D-glutamyl-meso-2,6-diaminoheptanedioate:D-alanyl-D-alanine ligase(ADP-forming), EC 6.3.2.10, 6.3.2.15
   ATP + Ala-Ala + UDP-N-acetylmuramoyl-L-alanyl-D-gamma-glutamyl-meso-2-6-diaminopimelate → ADP + Phosphate + H+ + UDP-N-acetylmuramoyl-L-alanyl-D-glutamyl-6-carboxy-L-lysyl-D-alanyl- D-alanine  (cytosol)

6. rxn03012, EC 3.5.99.-
   L-2-Amino-6-oxopimelate → H2O + H+ + tetrahydrodipicolinate  (cytosol)

7. Acetyl-CoA:L-2,3,4,5-tetrahydrodipicolinate N2-acetyltransferase, EC 2.3.1.89
   H2O + Acetyl-CoA + tetrahydrodipicolinate ⇌ CoA + L-2-Acetamido-6-oxopimelate  (cytosol)
   Genes: 1071400_._3_._peg_._1991

Subsystem: Lysine biosynthesis